BC04_62 (blhansen/GEM_method_review): Nucleotides
Organism: an organism or community that the file does not name
10 reactions and 10 genes.
The model file names no subsystems; reactions are grouped by the subsystem or pathway that their identifiers have in BiGG, VMH, KEGG or MetaCyc, so a group may be only a fragment of its pathway.

1. cytidylate kinase (CMP,UTP)
   CMP(2-) + UTP(4-) <=> CDP(3-) + UDP(3-)  (cytoplasm)
   Genes: HGNC:18170

2. UMP kinase (CTP)
   CTP(4-) + UMP(2-) <=> CDP(3-) + UDP(3-)  (cytoplasm)
   Genes: HGNC:18170

3. UMP kinase (UTP)
   UMP(2-) + UTP(4-) <=> 2 UDP(3-)  (cytoplasm)
   Genes: HGNC:18170

4. UMP kinase (GTP)
   GTP(4-) + UMP(2-) <=> GDP(3-) + UDP(3-)  (cytoplasm)
   Genes: HGNC:18170

5. UMP kinase (dATP)
   dATP(4-) + UMP(2-) <=> dADP(3-) + UDP(3-)  (cytoplasm)
   Genes: HGNC:18170

6. nucleoside-diphosphatase (UDP), endoplasmic reticulum, EC 3.1.3.2, 3.6.1.5, 3.6.1.6
   H2O + UDP(3-) => H+ + phosphate + UMP(2-)  (endoplasmic reticulum)
   Genes: HGNC:14573 or HGNC:19721 or HGNC:3367

7. nucleoside-diphosphatase (UDP), Golgi apparatus, EC 3.1.3.2, 3.6.1.5, 3.6.1.6
   H2O + UDP(3-) => H+ + phosphate + UMP(2-)  (Golgi apparatus)
   Genes: HGNC:14573

8. nucleoside-diphosphate kinase (ATP:dIDP), EC 2.7.4.6
   ATP(4-) + 2'-deoxyinosine-5'-diphosphate <=> ADP(3-) + dITP(4-)  (cytoplasm)
   Genes: HGNC:20461 or HGNC:20567 or (HGNC:7849 and HGNC:7850) or HGNC:7851

9. nucleoside-diphosphate kinase (ATP:dIDP), nuclear, EC 2.7.4.6
   ATP(4-) + 2'-deoxyinosine-5'-diphosphate <=> ADP(3-) + dITP(4-)  (nucleus)
   Genes: HGNC:7849 and HGNC:7850

10. nucleoside-diphosphate kinase (ATP:dUDP), mitochondrial, EC 2.7.4.6
   ATP(4-) + dUDP(3-) <=> ADP(3-) + dUTP  (mitochondrion)
   Genes: HGNC:20567 or HGNC:7852